AGORA2 Salmonella enterica subsp enterica serovar Enteritidis str 648900 1 16: Folate metabolism
Organism: Salmonella enterica subsp enterica serovar Enteritidis str 648900 1 16
28 reactions and 31 genes.

reaction | equation | compartment | EC | gene rule | PMID
4-amino-4-deoxychorismate synthase | chorismate + L-glutamine -> 4-amino-4-deoxychorismate + L-glutamate | cytosol | 2.6.1.85 | 984222.3.3591_21.peg or 984222.3.698_22.peg | -
4-aminobenzoate synthase | 4-amino-4-deoxychorismate -> 4-Aminobenzoate + H+ + Pyruvate | cytosol | 4.1.3.38 | 984222.3.618.peg | -
dihydropteroate synthase | 2-Amino-4-hydroxy-6-hydroxymethyl-7,8-dihydropteridine + 4-Aminobenzoate -> Dihydropteroate + H2O | cytosol | 2.5.1.15 | (SEEE0116_RS46510 or WP_000764713.1) or WP_000445198.1 | -
dihydrofolate synthase | ATP + Dihydropteroate + L-glutamate -> ADP + 7,8-Dihydrofolate + H+ + phosphate | cytosol | 6.3.2.12 | 984222.3.933_11_19.peg | -
dihydrofolate reductase | 7,8-Dihydrofolate + NADP+ <-> Folate + NADPH | cytosol | 1.5.1.3 | SEEE0116_RS29615 or WP_000624379.1 | -
Dihydrofolate Reductase | 7,8-Dihydrofolate + H+ + NADPH <-> NADP+ + 5,6,7,8-Tetrahydrofolate | cytosol | 1.5.1.3 | 984222.3.1020_12.peg | -
5-Formyltetrahydrofolate:L-glutamate N-formiminotransferase | 5-formyltetrahydrofolate(2-) + L-glutamate <-> H+ + N-Formyl-L-glutamate + 5,6,7,8-Tetrahydrofolate | cytosol | - | WP_001285173.1 or SEEE0116_RS38675 | -
TetrahydrofolateL-glutamate gamma-ligase (ADP-forming) | ATP + L-glutamate + 5,6,7,8-Tetrahydrofolate -> ADP + H+ + phosphate + Tetrahydrofolyl-[Glu](2) | cytosol | 6.3.2.17 | 984222.3.933_11_19.peg | -
Glutamate formiminotransferase (EC 2.1.2.5) @ Glutamate formyltransferase | 5-Formiminotetrahydrofolate + L-glutamate <-> N-Formimidoyl-L-glutamate + H+ + 5,6,7,8-Tetrahydrofolate | cytosol | 2.1.2.5 | SEEE0116_RS38675 or WP_001285173.1 | -
Glycine Cleavage System | Glycine + NAD+ + 5,6,7,8-Tetrahydrofolate -> CO2 + 5,10-Methylenetetrahydrofolate + NADH + Ammonium | cytosol | 2.1.2.10 | WP_001266937.1 or WP_000972965.1 or (SEEE0116_RS44780 or WP_001028590.1) | -
methylenetetrahydrofolate reductase NADPH2 | 5-Methyltetrahydrofolate + NADP+ <-> 2 H+ + 5,10-Methylenetetrahydrofolate + NADPH | cytosol | 1.5.1.20 | SEEE0116_RS40805 or WP_000007505.1 | -
Methylenetetrahydrofolate Dehydrogenase (NADP) | 5,10-Methylenetetrahydrofolate + NADP+ <-> 5,10-Methenyltetrahydrofolate + NADPH | cytosol | 1.5.1.5 | SEEE0116_RS35295 and SEEE0116_RS35295 | -
aminomethyltransferase | 5-formyltetrahydrofolate(2-) + H+ <-> H2O + 5,10-Methenyltetrahydrofolate | cytosol | - | SEEE0116_RS44780 or WP_001028590.1 | -
Methenyltetrahydrofolate Cyclohydrolase | H2O + 5,10-Methenyltetrahydrofolate <-> 10-Formyltetrahydrofolate + H+ | cytosol | 3.5.4.9 | SEEE0116_RS35295 and SEEE0116_RS35295 | -
Folylpolyglutamate Synthetase (10Fthf) | 10-Formyltetrahydrofolate + ATP + 4 L-glutamate -> 10-formyltetrahydrofolate-[Glu](5) + ADP + 3 H2O + H+ + phosphate | cytosol | 6.3.2.17 | SEEE0116_RS29185 and SEEE0116_RS29185 | -
formyltetrahydrofolate deformylase | 10-Formyltetrahydrofolate + H2O -> Formate + H+ + 5,6,7,8-Tetrahydrofolate | cytosol | 3.5.1.10 | SEEE0116_RS44540 or WP_001191156.1 | -
rxn03005 | N2-Formyl-N1-(5-phospho-D-ribosyl)glycinamide + 2 H+ + 5,6,7,8-Tetrahydrofolate <-> N1-(5-Phospho-D-ribosyl)glycinamide + H2O + 5,10-Methenyltetrahydrofolate | cytosol | - | WP_001028590.1 or SEEE0116_RS44780 | -
dihydropteroate synthase | 2-Amino-4-hydroxy-6-hydroxymethyl-7,8-dihydropteridine diphosphate + 4-Aminobenzoate -> Dihydropteroate + Diphosphate | cytosol | 2.5.1.15 | 984222.3.4653.peg | -
Meso-diaminopimelate D-dehydrogenase | meso-2,6-Diaminoheptanedioate + H2O + NADP+ <-> H+ + L-2-Amino-6-oxopimelate + NADPH + Ammonium | cytosol | 1.4.1.16 | 984222.3.4360.peg or 984222.3.928.peg | -
Dihydroneopterin triphosphate pyrophosphatase | 7,8-dihydroneopterin 3-triphosphate(4-) + H2O -> Dihydroneopterin monophosphate + H+ + Diphosphate | cytosol | 3.6.1.- | - | -
Dihydroneopterin monophosphate dephosphorylase | Dihydroneopterin monophosphate + H2O -> Dihydroneopterin + phosphate | cytosol | 3.6.1.- | - | -
dihydroneopterin aldolase | Dihydroneopterin -> 2-Amino-4-hydroxy-6-hydroxymethyl-7,8-dihydropteridine + glycolaldehyde | cytosol | 4.1.2.25 | 984222.3.4570_7.peg | -
2-amino-4-hydroxy-6-hydroxymethyldihydropteridine diphosphokinase | 2-Amino-4-hydroxy-6-hydroxymethyl-7,8-dihydropteridine + ATP -> 2-Amino-4-hydroxy-6-hydroxymethyl-7,8-dihydropteridine diphosphate + AMP + H+ | cytosol | 2.7.6.3 | 984222.3.1127.peg | -
5-Formethyltetrahydrofolate Cyclo-Ligase | 5-formyltetrahydrofolate(2-) + ATP -> ADP + 5,10-Methenyltetrahydrofolate + phosphate | cytosol | 6.3.3.2 | (SEEE0116_RS45380 or WP_001574944.1) or WP_001263753.1 | -
GTP 7, 8-8, 9-Dihydrolase | GTP + H2O -> Formamidopyrimidine nucleoside triphosphate | cytosol | 3.5.4.16 | SEEE0116_RS37890 | -
Formamidopyrimidine Nucleoside Triphosphate 7, 8-8, 9-Dihydrolase | Formamidopyrimidine nucleoside triphosphate + H2O -> 2,5-Diaminopyrimidine nucleoside triphosphate + Formate + H+ | cytosol | 3.5.4.16 | SEEE0116_RS37890 | -
GTP 7, 8-8, 9-Dihydrolase | 2,5-Diaminopyrimidine nucleoside triphosphate -> 2,5-Diamino-6-(5-triphosphoryl-3,4-trihydroxy-2-oxopentyl)- amino-4-oxopyrimidine | cytosol | 3.5.4.16 | SEEE0116_RS37890 | -
2-Amino-4-Hydroxy-6- (Erythro-1, 2, 3-Trihydroxypropyl) Dihydropteridine Triphosphate 7, 8-8, 9-Dihydrolase | 7,8-dihydroneopterin 3-triphosphate(4-) + H2O -> 2,5-Diamino-6-(5-triphosphoryl-3,4-trihydroxy-2-oxopentyl)- amino-4-oxopyrimidine | cytosol | 3.5.4.16 | SEEE0116_RS37890 | -

Genes: WP_001285173.1, SEEE0116_RS38675, 984222.3.618.peg, 984222.3.3591_21.peg, 984222.3.698_22.peg, 984222.3.4360.peg, 984222.3.928.peg, SEEE0116_RS29615, WP_000624379.1, 984222.3.1020_12.peg, 984222.3.933_11_19.peg, 984222.3.4570_7.peg, SEEE0116_RS46510, WP_000764713.1, WP_000445198.1, 984222.3.4653.peg, SEEE0116_RS44780, WP_001028590.1, SEEE0116_RS29185, SEEE0116_RS45380, WP_001574944.1, WP_001263753.1, SEEE0116_RS44540, WP_001191156.1, WP_001266937.1, WP_000972965.1, 984222.3.1127.peg, SEEE0116_RS40805, WP_000007505.1, SEEE0116_RS35295, SEEE0116_RS37890